Reactions with no subsystem in an organism or community that the file does not name (part 62 of 85)
Subsystem of model_EMatrix_LB_no_low (opencobra/cobratoolbox), a genome-scale metabolic model of an organism or community that the file does not name. It holds 12155 reactions.

6914. TU00337_DNA_act_bind
   TU00337_DNA_neu -> TU00337_DNA_act

6915. TU00337_cleavage_cplx
   RNase_III_dim + TU00337_mRNA <-> TU00337_mRNA_cleav_cplx

6916. TU00337_cleavage
   TU00337_mRNA_cleav_cplx + 161 H2O -> RNase_III_dim_inact + 49 AMP C10H12N5O7P + b3299_mRNA + b3300_mRNA + b3301_mRNA + b3302_mRNA + b3303_mRNA + b3304_mRNA + b3305_mRNA + b3306_mRNA + b3307_mRNA + b3308_mRNA + b3309_mRNA + b3310_mRNA + 21 CMP C9H12N3O8P + 50 GMP C10H12N5O8P + 161 H+ + 30 UMP C9H11N2O9P

6917. b3299_mRNA_CONV
   b3299_mRNA -> b3299_mRNA_1

6918. tl_ini_b3299_1_rib
   b3299_mRNA_1 + fmet_tRNA_met + H2O + rib_30_ini + rib_50 -> IF1_inact + IF2-GDP + IF3_inact + H+ + Phosphate + rib_ini_b3299_1

6919. tl_ini_b3299_2_rib
   b3299_mRNA_1 + 2 fmet_tRNA_met + 2 H2O + 2 rib_30_ini + 2 rib_50 -> 2 IF1_inact + 2 IF2-GDP + 2 IF3_inact + 2 H+ + 2 Phosphate + rib_ini_b3299_2

6920. b3300_mRNA_CONV
   b3300_mRNA -> b3300_mRNA_1

6921. tl_ini_b3300_13_rib
   b3300_mRNA_1 + 13 fmet_tRNA_met + 13 H2O + 13 rib_30_ini + 13 rib_50 -> 13 IF1_inact + 13 IF2-GDP + 13 IF3_inact + 13 H+ + 13 Phosphate + rib_ini_b3300_13

6922. tl_ini_b3300_1_rib
   b3300_mRNA_1 + fmet_tRNA_met + H2O + rib_30_ini + rib_50 -> IF1_inact + IF2-GDP + IF3_inact + H+ + Phosphate + rib_ini_b3300_1

6923. tl_ini_b3300_26_rib
   b3300_mRNA_1 + 26 fmet_tRNA_met + 26 H2O + 26 rib_30_ini + 26 rib_50 -> 26 IF1_inact + 26 IF2-GDP + 26 IF3_inact + 26 H+ + 26 Phosphate + rib_ini_b3300_26

6924. b3301_mRNA_CONV
   b3301_mRNA -> b3301_mRNA_1

6925. tl_ini_b3301_1_rib
   b3301_mRNA_1 + fmet_tRNA_met + H2O + rib_30_ini + rib_50 -> IF1_inact + IF2-GDP + IF3_inact + H+ + Phosphate + rib_ini_b3301_1

6926. tl_ini_b3301_4_rib
   b3301_mRNA_1 + 4 fmet_tRNA_met + 4 H2O + 4 rib_30_ini + 4 rib_50 -> 4 IF1_inact + 4 IF2-GDP + 4 IF3_inact + 4 H+ + 4 Phosphate + rib_ini_b3301_4

6927. tl_ini_b3301_8_rib
   b3301_mRNA_1 + 8 fmet_tRNA_met + 8 H2O + 8 rib_30_ini + 8 rib_50 -> 8 IF1_inact + 8 IF2-GDP + 8 IF3_inact + 8 H+ + 8 Phosphate + rib_ini_b3301_8

6928. b3302_mRNA_CONV
   b3302_mRNA -> b3302_mRNA_1

6929. tl_ini_b3302_1_rib
   b3302_mRNA_1 + fmet_tRNA_met + H2O + rib_30_ini + rib_50 -> IF1_inact + IF2-GDP + IF3_inact + H+ + Phosphate + rib_ini_b3302_1

6930. tl_ini_b3302_3_rib
   b3302_mRNA_1 + 3 fmet_tRNA_met + 3 H2O + 3 rib_30_ini + 3 rib_50 -> 3 IF1_inact + 3 IF2-GDP + 3 IF3_inact + 3 H+ + 3 Phosphate + rib_ini_b3302_3

6931. b3303_mRNA_CONV
   b3303_mRNA -> b3303_mRNA_1

6932. tl_ini_b3303_1_rib
   b3303_mRNA_1 + fmet_tRNA_met + H2O + rib_30_ini + rib_50 -> IF1_inact + IF2-GDP + IF3_inact + H+ + Phosphate + rib_ini_b3303_1

6933. tl_ini_b3303_4_rib
   b3303_mRNA_1 + 4 fmet_tRNA_met + 4 H2O + 4 rib_30_ini + 4 rib_50 -> 4 IF1_inact + 4 IF2-GDP + 4 IF3_inact + 4 H+ + 4 Phosphate + rib_ini_b3303_4

6934. tl_ini_b3303_9_rib
   b3303_mRNA_1 + 9 fmet_tRNA_met + 9 H2O + 9 rib_30_ini + 9 rib_50 -> 9 IF1_inact + 9 IF2-GDP + 9 IF3_inact + 9 H+ + 9 Phosphate + rib_ini_b3303_9

6935. b3304_mRNA_CONV
   b3304_mRNA -> b3304_mRNA_1

6936. tl_ini_b3304_1_rib
   b3304_mRNA_1 + fmet_tRNA_met + H2O + rib_30_ini + rib_50 -> IF1_inact + IF2-GDP + IF3_inact + H+ + Phosphate + rib_ini_b3304_1

6937. tl_ini_b3304_3_rib
   b3304_mRNA_1 + 3 fmet_tRNA_met + 3 H2O + 3 rib_30_ini + 3 rib_50 -> 3 IF1_inact + 3 IF2-GDP + 3 IF3_inact + 3 H+ + 3 Phosphate + rib_ini_b3304_3

6938. tl_ini_b3304_6_rib
   b3304_mRNA_1 + 6 fmet_tRNA_met + 6 H2O + 6 rib_30_ini + 6 rib_50 -> 6 IF1_inact + 6 IF2-GDP + 6 IF3_inact + 6 H+ + 6 Phosphate + rib_ini_b3304_6

6939. b3305_mRNA_CONV
   b3305_mRNA -> b3305_mRNA_1

6940. tl_ini_b3305_10_rib
   b3305_mRNA_1 + 10 fmet_tRNA_met + 10 H2O + 10 rib_30_ini + 10 rib_50 -> 10 IF1_inact + 10 IF2-GDP + 10 IF3_inact + 10 H+ + 10 Phosphate + rib_ini_b3305_10

6941. tl_ini_b3305_1_rib
   b3305_mRNA_1 + fmet_tRNA_met + H2O + rib_30_ini + rib_50 -> IF1_inact + IF2-GDP + IF3_inact + H+ + Phosphate + rib_ini_b3305_1

6942. tl_ini_b3305_5_rib
   b3305_mRNA_1 + 5 fmet_tRNA_met + 5 H2O + 5 rib_30_ini + 5 rib_50 -> 5 IF1_inact + 5 IF2-GDP + 5 IF3_inact + 5 H+ + 5 Phosphate + rib_ini_b3305_5

6943. b3306_mRNA_CONV
   b3306_mRNA -> b3306_mRNA_1

6944. tl_ini_b3306_1_rib
   b3306_mRNA_1 + fmet_tRNA_met + H2O + rib_30_ini + rib_50 -> IF1_inact + IF2-GDP + IF3_inact + H+ + Phosphate + rib_ini_b3306_1

6945. tl_ini_b3306_3_rib
   b3306_mRNA_1 + 3 fmet_tRNA_met + 3 H2O + 3 rib_30_ini + 3 rib_50 -> 3 IF1_inact + 3 IF2-GDP + 3 IF3_inact + 3 H+ + 3 Phosphate + rib_ini_b3306_3

6946. tl_ini_b3306_7_rib
   b3306_mRNA_1 + 7 fmet_tRNA_met + 7 H2O + 7 rib_30_ini + 7 rib_50 -> 7 IF1_inact + 7 IF2-GDP + 7 IF3_inact + 7 H+ + 7 Phosphate + rib_ini_b3306_7

6947. b3307_mRNA_CONV
   b3307_mRNA -> b3307_mRNA_1

6948. tl_ini_b3307_1_rib
   b3307_mRNA_1 + fmet_tRNA_met + H2O + rib_30_ini + rib_50 -> IF1_inact + IF2-GDP + IF3_inact + H+ + Phosphate + rib_ini_b3307_1

6949. tl_ini_b3307_2_rib
   b3307_mRNA_1 + 2 fmet_tRNA_met + 2 H2O + 2 rib_30_ini + 2 rib_50 -> 2 IF1_inact + 2 IF2-GDP + 2 IF3_inact + 2 H+ + 2 Phosphate + rib_ini_b3307_2

6950. tl_ini_b3307_5_rib
   b3307_mRNA_1 + 5 fmet_tRNA_met + 5 H2O + 5 rib_30_ini + 5 rib_50 -> 5 IF1_inact + 5 IF2-GDP + 5 IF3_inact + 5 H+ + 5 Phosphate + rib_ini_b3307_5

6951. b3308_mRNA_CONV
   b3308_mRNA -> b3308_mRNA_1

6952. tl_ini_b3308_10_rib
   b3308_mRNA_1 + 10 fmet_tRNA_met + 10 H2O + 10 rib_30_ini + 10 rib_50 -> 10 IF1_inact + 10 IF2-GDP + 10 IF3_inact + 10 H+ + 10 Phosphate + rib_ini_b3308_10

6953. tl_ini_b3308_1_rib
   b3308_mRNA_1 + fmet_tRNA_met + H2O + rib_30_ini + rib_50 -> IF1_inact + IF2-GDP + IF3_inact + H+ + Phosphate + rib_ini_b3308_1

6954. tl_ini_b3308_5_rib
   b3308_mRNA_1 + 5 fmet_tRNA_met + 5 H2O + 5 rib_30_ini + 5 rib_50 -> 5 IF1_inact + 5 IF2-GDP + 5 IF3_inact + 5 H+ + 5 Phosphate + rib_ini_b3308_5

6955. b3309_mRNA_CONV
   b3309_mRNA -> b3309_mRNA_1

6956. tl_ini_b3309_1_rib
   b3309_mRNA_1 + fmet_tRNA_met + H2O + rib_30_ini + rib_50 -> IF1_inact + IF2-GDP + IF3_inact + H+ + Phosphate + rib_ini_b3309_1

6957. tl_ini_b3309_3_rib
   b3309_mRNA_1 + 3 fmet_tRNA_met + 3 H2O + 3 rib_30_ini + 3 rib_50 -> 3 IF1_inact + 3 IF2-GDP + 3 IF3_inact + 3 H+ + 3 Phosphate + rib_ini_b3309_3

6958. tl_ini_b3309_6_rib
   b3309_mRNA_1 + 6 fmet_tRNA_met + 6 H2O + 6 rib_30_ini + 6 rib_50 -> 6 IF1_inact + 6 IF2-GDP + 6 IF3_inact + 6 H+ + 6 Phosphate + rib_ini_b3309_6

6959. b3310_mRNA_CONV
   b3310_mRNA -> b3310_mRNA_1

6960. tl_ini_b3310_1_rib
   b3310_mRNA_1 + fmet_tRNA_met + H2O + rib_30_ini + rib_50 -> IF1_inact + IF2-GDP + IF3_inact + H+ + Phosphate + rib_ini_b3310_1

6961. tl_ini_b3310_3_rib
   b3310_mRNA_1 + 3 fmet_tRNA_met + 3 H2O + 3 rib_30_ini + 3 rib_50 -> 3 IF1_inact + 3 IF2-GDP + 3 IF3_inact + 3 H+ + 3 Phosphate + rib_ini_b3310_3

6962. tl_ini_b3310_7_rib
   b3310_mRNA_1 + 7 fmet_tRNA_met + 7 H2O + 7 rib_30_ini + 7 rib_50 -> 7 IF1_inact + 7 IF2-GDP + 7 IF3_inact + 7 H+ + 7 Phosphate + rib_ini_b3310_7

6963. tscr_elo_TU00338_ini_rho_dep
   GreA_mono + GreB_mono + Mfd_mono + NusA_mono + NusG_mono + Rho_hexa + RpoZ_mono + transcr_ini_TU00338_cplx <-> transcr_elo_TU00338_cplx

6964. tscr_elo_term_TU00338_rho_dep
   166 ATP C10H12N5O13P3 + 123 CTP C9H12N3O14P3 + 158 GTP C10H12N5O14P3 + 3 H2O + transcr_elo_TU00338_cplx + 130 UTP C9H11N2O15P3 -> GreA_mono_inact + GreB_mono_inact + Mfd_mono_inact + NusA_mono_inact + NusG_mono_inact + Rho_hexa_inact + RpoZ_mono_inact + TU00338_DNA_neu + TU00338_mRNA + 3 ADP C10H12N5O10P2 + 3 H+ + hRNAP_inact + 3 Phosphate + 574 Diphosphate

6965. TU00338_DNA_act_bind
   TU00338_DNA_neu -> TU00338_DNA_act

6966. TU00338_cleavage_cplx
   RNase_III_dim + TU00338_mRNA <-> TU00338_mRNA_cleav_cplx

6967. TU00338_cleavage
   TU00338_mRNA_cleav_cplx + 21 H2O -> RNase_III_dim_inact + 7 AMP C10H12N5O7P + b3185_mRNA + b3186_mRNA + 3 CMP C9H12N3O8P + 6 GMP C10H12N5O8P + 21 H+ + 4 UMP C9H11N2O9P

6968. b3185_mRNA_CONV
   b3185_mRNA -> b3185_mRNA_1

6969. tl_ini_b3185_1_rib
   b3185_mRNA_1 + fmet_tRNA_met + H2O + rib_30_ini + rib_50 -> IF1_inact + IF2-GDP + IF3_inact + H+ + Phosphate + rib_ini_b3185_1

6970. tl_ini_b3185_2_rib
   b3185_mRNA_1 + 2 fmet_tRNA_met + 2 H2O + 2 rib_30_ini + 2 rib_50 -> 2 IF1_inact + 2 IF2-GDP + 2 IF3_inact + 2 H+ + 2 Phosphate + rib_ini_b3185_2

6971. tl_ini_b3185_5_rib
   b3185_mRNA_1 + 5 fmet_tRNA_met + 5 H2O + 5 rib_30_ini + 5 rib_50 -> 5 IF1_inact + 5 IF2-GDP + 5 IF3_inact + 5 H+ + 5 Phosphate + rib_ini_b3185_5

6972. b3186_mRNA_CONV
   b3186_mRNA -> b3186_mRNA_1

6973. tl_ini_b3186_1_rib
   b3186_mRNA_1 + fmet_tRNA_met + H2O + rib_30_ini + rib_50 -> IF1_inact + IF2-GDP + IF3_inact + H+ + Phosphate + rib_ini_b3186_1

6974. tl_ini_b3186_3_rib
   b3186_mRNA_1 + 3 fmet_tRNA_met + 3 H2O + 3 rib_30_ini + 3 rib_50 -> 3 IF1_inact + 3 IF2-GDP + 3 IF3_inact + 3 H+ + 3 Phosphate + rib_ini_b3186_3

6975. tl_ini_b3186_6_rib
   b3186_mRNA_1 + 6 fmet_tRNA_met + 6 H2O + 6 rib_30_ini + 6 rib_50 -> 6 IF1_inact + 6 IF2-GDP + 6 IF3_inact + 6 H+ + 6 Phosphate + rib_ini_b3186_6

6976. tscr_elo_TU00339_ini
   GreA_mono + GreB_mono + Mfd_mono + NusA_mono + NusG_mono + RpoZ_mono + transcr_ini_TU00339_cplx <-> transcr_elo_TU00339_cplx

6977. tscr_elo_term_TU00339
   125 ATP C10H12N5O13P3 + 95 CTP C9H12N3O14P3 + 95 GTP C10H12N5O14P3 + transcr_elo_TU00339_cplx + 94 UTP C9H11N2O15P3 -> GreA_mono_inact + GreB_mono_inact + Mfd_mono_inact + NusA_mono_inact + NusG_mono_inact + RpoZ_mono_inact + TU00339_DNA_neu + TU00339_mRNA + hRNAP_inact + 409 Diphosphate

6978. TU00339_DNA_act_bind
   TU00339_DNA_neu -> TU00339_DNA_act

6979. TU00339_cleavage_cplx
   RNase_III_dim + TU00339_mRNA <-> TU00339_mRNA_cleav_cplx

6980. TU00339_cleavage
   TU00339_mRNA_cleav_cplx + 21 H2O -> RNase_III_dim_inact + 9 AMP C10H12N5O7P + b3636_mRNA + b3637_mRNA + 2 CMP C9H12N3O8P + 4 GMP C10H12N5O8P + 21 H+ + 5 UMP C9H11N2O9P

6981. b3636_mRNA_CONV
   b3636_mRNA -> b3636_mRNA_1

6982. b3637_mRNA_CONV
   b3637_mRNA -> b3637_mRNA_1

6983. tscr_elo_TU00340_ini_rho_dep
   GreA_mono + GreB_mono + Mfd_mono + NusA_mono + NusG_mono + Rho_hexa + RpoZ_mono + transcr_ini_TU00340_cplx <-> transcr_elo_TU00340_cplx

6984. tscr_elo_term_TU00340_rho_dep
   112 ATP C10H12N5O13P3 + 146 CTP C9H12N3O14P3 + 129 GTP C10H12N5O14P3 + 3 H2O + transcr_elo_TU00340_cplx + 117 UTP C9H11N2O15P3 -> GreA_mono_inact + GreB_mono_inact + Mfd_mono_inact + NusA_mono_inact + NusG_mono_inact + Rho_hexa_inact + RpoZ_mono_inact + TU00340_DNA_neu + TU00340_mRNA + 3 ADP C10H12N5O10P2 + 3 H+ + hRNAP_inact + 3 Phosphate + 501 Diphosphate

6985. TU00340_DNA_act_bind
   TU00340_DNA_neu -> TU00340_DNA_act

6986. TU00340_cleavage_cplx
   RNase_III_dim + TU00340_mRNA <-> TU00340_mRNA_cleav_cplx

6987. TU00340_cleavage
   TU00340_mRNA_cleav_cplx + 17 H2O -> RNase_III_dim_inact + 6 AMP C10H12N5O7P + b3703_v2_mRNA + b3704_v2_mRNA + 5 CMP C9H12N3O8P + 2 GMP C10H12N5O8P + 17 H+ + 3 UMP C9H11N2O9P

6988. b3703_v2_mRNA_CONV
   b3703_v2_mRNA -> b3703_mRNA_1

6989. tl_ini_b3703_1_rib
   b3703_mRNA_1 + fmet_tRNA_met + H2O + rib_30_ini + rib_50 -> IF1_inact + IF2-GDP + IF3_inact + H+ + Phosphate + rib_ini_b3703_1

6990. tl_ini_b3703_2_rib
   b3703_mRNA_1 + 2 fmet_tRNA_met + 2 H2O + 2 rib_30_ini + 2 rib_50 -> 2 IF1_inact + 2 IF2-GDP + 2 IF3_inact + 2 H+ + 2 Phosphate + rib_ini_b3703_2

6991. b3704_v2_mRNA_CONV
   b3704_v2_mRNA -> b3704_mRNA_1

6992. tl_ini_b3704_1_rib
   b3704_mRNA_1 + fmet_tRNA_met + H2O + rib_30_ini + rib_50 -> IF1_inact + IF2-GDP + IF3_inact + H+ + Phosphate + rib_ini_b3704_1

6993. tl_ini_b3704_3_rib
   b3704_mRNA_1 + 3 fmet_tRNA_met + 3 H2O + 3 rib_30_ini + 3 rib_50 -> 3 IF1_inact + 3 IF2-GDP + 3 IF3_inact + 3 H+ + 3 Phosphate + rib_ini_b3704_3

6994. tl_ini_b3704_7_rib
   b3704_mRNA_1 + 7 fmet_tRNA_met + 7 H2O + 7 rib_30_ini + 7 rib_50 -> 7 IF1_inact + 7 IF2-GDP + 7 IF3_inact + 7 H+ + 7 Phosphate + rib_ini_b3704_7

6995. tscr_elo_TU00342_ini_rho_dep
   GreA_mono + GreB_mono + Mfd_mono + NusA_mono + NusG_mono + Rho_hexa + RpoZ_mono + transcr_ini_TU00342_cplx <-> transcr_elo_TU00342_cplx

6996. tscr_elo_term_TU00342_rho_dep
   652 ATP C10H12N5O13P3 + 664 CTP C9H12N3O14P3 + 714 GTP C10H12N5O14P3 + 3 H2O + transcr_elo_TU00342_cplx + 648 UTP C9H11N2O15P3 -> GreA_mono_inact + GreB_mono_inact + Mfd_mono_inact + NusA_mono_inact + NusG_mono_inact + Rho_hexa_inact + RpoZ_mono_inact + TU00342_DNA_neu + TU00342_mRNA + 3 ADP C10H12N5O10P2 + 3 H+ + hRNAP_inact + 3 Phosphate + 2675 Diphosphate

6997. TU00342_DNA_act_bind
   TU00342_DNA_neu -> TU00342_DNA_act

6998. TU00342_cleavage_cplx
   RNase_III_dim + TU00342_mRNA <-> TU00342_mRNA_cleav_cplx

6999. TU00342_cleavage
   TU00342_mRNA_cleav_cplx + 35 H2O -> RNase_III_dim_inact + 9 AMP C10H12N5O7P + b2570_v2_mRNA + b2571_v2_mRNA + b2572_v2_mRNA + b2573_v1_mRNA + 4 CMP C9H12N3O8P + 12 GMP C10H12N5O8P + 35 H+ + 7 UMP C9H11N2O9P

7000. b2570_v2_mRNA_CONV
   b2570_v2_mRNA -> b2570_mRNA_1

7001. tl_ini_b2570_1_rib
   b2570_mRNA_1 + fmet_tRNA_met + H2O + rib_30_ini + rib_50 -> IF1_inact + IF2-GDP + IF3_inact + H+ + Phosphate + rib_ini_b2570_1

7002. tl_ini_b2570_4_rib
   b2570_mRNA_1 + 4 fmet_tRNA_met + 4 H2O + 4 rib_30_ini + 4 rib_50 -> 4 IF1_inact + 4 IF2-GDP + 4 IF3_inact + 4 H+ + 4 Phosphate + rib_ini_b2570_4

7003. tl_ini_b2570_9_rib
   b2570_mRNA_1 + 9 fmet_tRNA_met + 9 H2O + 9 rib_30_ini + 9 rib_50 -> 9 IF1_inact + 9 IF2-GDP + 9 IF3_inact + 9 H+ + 9 Phosphate + rib_ini_b2570_9

7004. b2571_v2_mRNA_CONV
   b2571_v2_mRNA -> b2571_mRNA_1

7005. tl_ini_b2571_18_rib
   b2571_mRNA_1 + 18 fmet_tRNA_met + 18 H2O + 18 rib_30_ini + 18 rib_50 -> 18 IF1_inact + 18 IF2-GDP + 18 IF3_inact + 18 H+ + 18 Phosphate + rib_ini_b2571_18

7006. tl_ini_b2571_1_rib
   b2571_mRNA_1 + fmet_tRNA_met + H2O + rib_30_ini + rib_50 -> IF1_inact + IF2-GDP + IF3_inact + H+ + Phosphate + rib_ini_b2571_1

7007. tl_ini_b2571_9_rib
   b2571_mRNA_1 + 9 fmet_tRNA_met + 9 H2O + 9 rib_30_ini + 9 rib_50 -> 9 IF1_inact + 9 IF2-GDP + 9 IF3_inact + 9 H+ + 9 Phosphate + rib_ini_b2571_9

7008. b2572_v2_mRNA_CONV
   b2572_v2_mRNA -> b2572_mRNA_1

7009. tl_ini_b2572_12_rib
   b2572_mRNA_1 + 12 fmet_tRNA_met + 12 H2O + 12 rib_30_ini + 12 rib_50 -> 12 IF1_inact + 12 IF2-GDP + 12 IF3_inact + 12 H+ + 12 Phosphate + rib_ini_b2572_12

7010. tl_ini_b2572_1_rib
   b2572_mRNA_1 + fmet_tRNA_met + H2O + rib_30_ini + rib_50 -> IF1_inact + IF2-GDP + IF3_inact + H+ + Phosphate + rib_ini_b2572_1

7011. tl_ini_b2572_6_rib
   b2572_mRNA_1 + 6 fmet_tRNA_met + 6 H2O + 6 rib_30_ini + 6 rib_50 -> 6 IF1_inact + 6 IF2-GDP + 6 IF3_inact + 6 H+ + 6 Phosphate + rib_ini_b2572_6

7012. b2573_v1_mRNA_CONV
   b2573_v1_mRNA -> b2573_mRNA_1

7013. tl_ini_b2573_11_rib
   b2573_mRNA_1 + 11 fmet_tRNA_met + 11 H2O + 11 rib_30_ini + 11 rib_50 -> 11 IF1_inact + 11 IF2-GDP + 11 IF3_inact + 11 H+ + 11 Phosphate + rib_ini_b2573_11

7014. tl_ini_b2573_1_rib
   b2573_mRNA_1 + fmet_tRNA_met + H2O + rib_30_ini + rib_50 -> IF1_inact + IF2-GDP + IF3_inact + H+ + Phosphate + rib_ini_b2573_1

7015. tl_ini_b2573_5_rib
   b2573_mRNA_1 + 5 fmet_tRNA_met + 5 H2O + 5 rib_30_ini + 5 rib_50 -> 5 IF1_inact + 5 IF2-GDP + 5 IF3_inact + 5 H+ + 5 Phosphate + rib_ini_b2573_5

7016. tscr_elo_TU00343_ini_rho_dep
   GreA_mono + GreB_mono + Mfd_mono + NusA_mono + NusG_mono + Rho_hexa + RpoZ_mono + transcr_ini_TU00343_cplx <-> transcr_elo_TU00343_cplx

7017. tscr_elo_term_TU00343_rho_dep
   375 ATP C10H12N5O13P3 + 380 CTP C9H12N3O14P3 + 371 GTP C10H12N5O14P3 + 3 H2O + transcr_elo_TU00343_cplx + 295 UTP C9H11N2O15P3 -> GreA_mono_inact + GreB_mono_inact + Mfd_mono_inact + NusA_mono_inact + NusG_mono_inact + Rho_hexa_inact + RpoZ_mono_inact + TU00343_DNA_neu + 3 ADP C10H12N5O10P2 + b3202_v1_mRNA + 3 H+ + hRNAP_inact + 3 Phosphate + 1418 Diphosphate

7018. TU00343_DNA_act_bind
   TU00343_DNA_neu -> TU00343_DNA_act

7019. b3202_v1_mRNA_CONV
   b3202_v1_mRNA -> b3202_mRNA_1

7020. tscr_elo_TU00344_ini_rho_dep
   GreA_mono + GreB_mono + Mfd_mono + NusA_mono + NusG_mono + Rho_hexa + RpoZ_mono + transcr_ini_TU00344_cplx <-> transcr_elo_TU00344_cplx

7021. tscr_elo_term_TU00344_rho_dep
   1249 ATP C10H12N5O13P3 + 1418 CTP C9H12N3O14P3 + 1443 GTP C10H12N5O14P3 + 3 H2O + transcr_elo_TU00344_cplx + 1063 UTP C9H11N2O15P3 -> GreA_mono_inact + GreB_mono_inact + Mfd_mono_inact + NusA_mono_inact + NusG_mono_inact + Rho_hexa_inact + RpoZ_mono_inact + TU00344_DNA_neu + TU00344_mRNA + 3 ADP C10H12N5O10P2 + 3 H+ + hRNAP_inact + 3 Phosphate + 5170 Diphosphate

7022. TU00344_DNA_act_bind
   TU00344_DNA_neu -> TU00344_DNA_act

7023. TU00344_cleavage_cplx
   RNase_III_dim + TU00344_mRNA <-> TU00344_mRNA_cleav_cplx

7024. TU00344_cleavage
   TU00344_mRNA_cleav_cplx + 32 H2O -> RNase_III_dim_inact + 4 AMP C10H12N5O7P + b3649_mRNA + b3650_mRNA + b3651_mRNA + b3652_mRNA + 9 CMP C9H12N3O8P + 8 GMP C10H12N5O8P + 32 H+ + 8 UMP C9H11N2O9P

7025. b3649_mRNA_CONV
   b3649_mRNA -> b3649_mRNA_1

7026. tl_ini_b3649_1_rib
   b3649_mRNA_1 + fmet_tRNA_met + H2O + rib_30_ini + rib_50 -> IF1_inact + IF2-GDP + IF3_inact + H+ + Phosphate + rib_ini_b3649_1

7027. tl_ini_b3649_2_rib
   b3649_mRNA_1 + 2 fmet_tRNA_met + 2 H2O + 2 rib_30_ini + 2 rib_50 -> 2 IF1_inact + 2 IF2-GDP + 2 IF3_inact + 2 H+ + 2 Phosphate + rib_ini_b3649_2

7028. tl_ini_b3649_5_rib
   b3649_mRNA_1 + 5 fmet_tRNA_met + 5 H2O + 5 rib_30_ini + 5 rib_50 -> 5 IF1_inact + 5 IF2-GDP + 5 IF3_inact + 5 H+ + 5 Phosphate + rib_ini_b3649_5

7029. b3650_mRNA_CONV
   b3650_mRNA -> b3650_mRNA_1

7030. tl_ini_b3650_1_rib
   b3650_mRNA_1 + fmet_tRNA_met + H2O + rib_30_ini + rib_50 -> IF1_inact + IF2-GDP + IF3_inact + H+ + Phosphate + rib_ini_b3650_1

7031. tl_ini_b3650_20_rib
   b3650_mRNA_1 + 20 fmet_tRNA_met + 20 H2O + 20 rib_30_ini + 20 rib_50 -> 20 IF1_inact + 20 IF2-GDP + 20 IF3_inact + 20 H+ + 20 Phosphate + rib_ini_b3650_20

7032. tl_ini_b3650_41_rib
   b3650_mRNA_1 + 41 fmet_tRNA_met + 41 H2O + 41 rib_30_ini + 41 rib_50 -> 41 IF1_inact + 41 IF2-GDP + 41 IF3_inact + 41 H+ + 41 Phosphate + rib_ini_b3650_41

7033. b3651_mRNA_CONV
   b3651_mRNA -> b3651_mRNA_1

7034. tl_ini_b3651_13_rib
   b3651_mRNA_1 + 13 fmet_tRNA_met + 13 H2O + 13 rib_30_ini + 13 rib_50 -> 13 IF1_inact + 13 IF2-GDP + 13 IF3_inact + 13 H+ + 13 Phosphate + rib_ini_b3651_13

7035. tl_ini_b3651_1_rib
   b3651_mRNA_1 + fmet_tRNA_met + H2O + rib_30_ini + rib_50 -> IF1_inact + IF2-GDP + IF3_inact + H+ + Phosphate + rib_ini_b3651_1

7036. tl_ini_b3651_6_rib
   b3651_mRNA_1 + 6 fmet_tRNA_met + 6 H2O + 6 rib_30_ini + 6 rib_50 -> 6 IF1_inact + 6 IF2-GDP + 6 IF3_inact + 6 H+ + 6 Phosphate + rib_ini_b3651_6

7037. b3652_mRNA_CONV
   b3652_mRNA -> b3652_mRNA_1

7038. tl_ini_b3652_1_rib
   b3652_mRNA_1 + fmet_tRNA_met + H2O + rib_30_ini + rib_50 -> IF1_inact + IF2-GDP + IF3_inact + H+ + Phosphate + rib_ini_b3652_1

7039. tl_ini_b3652_20_rib
   b3652_mRNA_1 + 20 fmet_tRNA_met + 20 H2O + 20 rib_30_ini + 20 rib_50 -> 20 IF1_inact + 20 IF2-GDP + 20 IF3_inact + 20 H+ + 20 Phosphate + rib_ini_b3652_20

7040. tl_ini_b3652_40_rib
   b3652_mRNA_1 + 40 fmet_tRNA_met + 40 H2O + 40 rib_30_ini + 40 rib_50 -> 40 IF1_inact + 40 IF2-GDP + 40 IF3_inact + 40 H+ + 40 Phosphate + rib_ini_b3652_40

7041. tscr_elo_TU00345_ini_rho_dep
   GreA_mono + GreB_mono + Mfd_mono + NusA_mono + NusG_mono + Rho_hexa + RpoZ_mono + transcr_ini_TU00345_cplx <-> transcr_elo_TU00345_cplx

7042. tscr_elo_term_TU00345_rho_dep
   500 ATP C10H12N5O13P3 + 422 CTP C9H12N3O14P3 + 498 GTP C10H12N5O14P3 + 3 H2O + transcr_elo_TU00345_cplx + 402 UTP C9H11N2O15P3 -> GreA_mono_inact + GreB_mono_inact + Mfd_mono_inact + NusA_mono_inact + NusG_mono_inact + Rho_hexa_inact + RpoZ_mono_inact + TU00345_DNA_neu + TU00345_mRNA + 3 ADP C10H12N5O10P2 + 3 H+ + hRNAP_inact + 3 Phosphate + 1819 Diphosphate

7043. TU00345_DNA_act_bind
   TU00345_DNA_neu -> TU00345_DNA_act

7044. TU00345_cleavage_cplx
   RNase_III_dim + TU00345_mRNA <-> TU00345_mRNA_cleav_cplx

7045. TU00345_cleavage
   TU00345_mRNA_cleav_cplx + 258 H2O -> RNase_III_dim_inact + 67 AMP C10H12N5O7P + b0169_mRNA + b0170_mRNA + 56 CMP C9H12N3O8P + 73 GMP C10H12N5O8P + 258 H+ + 61 UMP C9H11N2O9P

7046. b0169_mRNA_CONV
   b0169_mRNA -> b0169_mRNA_1

7047. b0170_mRNA_CONV
   b0170_mRNA -> b0170_mRNA_1

7048. tscr_elo_TU00346_ini_rho_dep
   GreA_mono + GreB_mono + Mfd_mono + NusA_mono + NusG_mono + Rho_hexa + RpoZ_mono + transcr_ini_TU00346_cplx <-> transcr_elo_TU00346_cplx

7049. tscr_elo_term_TU00346_rho_dep
   369 ATP C10H12N5O13P3 + 358 CTP C9H12N3O14P3 + 375 GTP C10H12N5O14P3 + 3 H2O + transcr_elo_TU00346_cplx + 325 UTP C9H11N2O15P3 -> GreA_mono_inact + GreB_mono_inact + Mfd_mono_inact + NusA_mono_inact + NusG_mono_inact + Rho_hexa_inact + RpoZ_mono_inact + TU00346_DNA_neu + TU00346_mRNA + 3 ADP C10H12N5O10P2 + 3 H+ + hRNAP_inact + 3 Phosphate + 1424 Diphosphate

7050. TU00346_DNA_act_bind
   TU00346_DNA_neu -> TU00346_DNA_act

7051. TU00346_cleavage_cplx
   RNase_III_dim + TU00346_mRNA <-> TU00346_mRNA_cleav_cplx

7052. TU00346_cleavage
   TU00346_mRNA_cleav_cplx + 54 H2O -> RNase_III_dim_inact + 13 AMP C10H12N5O7P + b4200_mRNA + b4201_mRNA + b4202_mRNA + b4203_mRNA + 10 CMP C9H12N3O8P + 12 GMP C10H12N5O8P + 54 H+ + 16 UMP C9H11N2O9P

7053. b4200_mRNA_CONV
   b4200_mRNA -> b4200_mRNA_1

7054. b4201_mRNA_CONV
   b4201_mRNA -> b4201_mRNA_1

7055. b4202_mRNA_CONV
   b4202_mRNA -> b4202_mRNA_1

7056. b4203_mRNA_CONV
   b4203_mRNA -> b4203_mRNA_1

7057. tscr_elo_TU00348_ini_rho_dep
   GreA_mono + GreB_mono + Mfd_mono + NusA_mono + NusG_mono + Rho_hexa + RpoZ_mono + transcr_ini_TU00348_cplx <-> transcr_elo_TU00348_cplx

7058. tscr_elo_term_TU00348_rho_dep
   1124 ATP C10H12N5O13P3 + 1086 CTP C9H12N3O14P3 + 1163 GTP C10H12N5O14P3 + 3 H2O + transcr_elo_TU00348_cplx + 1022 UTP C9H11N2O15P3 -> GreA_mono_inact + GreB_mono_inact + Mfd_mono_inact + NusA_mono_inact + NusG_mono_inact + Rho_hexa_inact + RpoZ_mono_inact + TU00348_DNA_neu + TU00348_mRNA + 3 ADP C10H12N5O10P2 + 3 H+ + hRNAP_inact + 3 Phosphate + 4392 Diphosphate

7059. TU00348_DNA_act_bind
   TU00348_DNA_neu -> TU00348_DNA_act

7060. TU00348_cleavage_cplx
   RNase_III_dim + TU00348_mRNA <-> TU00348_mRNA_cleav_cplx

7061. TU00348_cleavage
   TU00348_mRNA_cleav_cplx + 196 H2O -> RNase_III_dim_inact + 67 AMP C10H12N5O7P + b3339_mRNA + b3340_mRNA + b3341_mRNA + b3342_mRNA + 39 CMP C9H12N3O8P + 40 GMP C10H12N5O8P + 196 H+ + 47 UMP C9H11N2O9P

7062. b3339_mRNA_CONV
   b3339_mRNA -> b3339_mRNA_1

7063. b3340_mRNA_CONV
   b3340_mRNA -> b3340_mRNA_1

7064. b3341_mRNA_CONV
   b3341_mRNA -> b3341_mRNA_1

7065. tl_ini_b3341_10_rib
   b3341_mRNA_1 + 10 fmet_tRNA_met + 10 H2O + 10 rib_30_ini + 10 rib_50 -> 10 IF1_inact + 10 IF2-GDP + 10 IF3_inact + 10 H+ + 10 Phosphate + rib_ini_b3341_10

7066. tl_ini_b3341_1_rib
   b3341_mRNA_1 + fmet_tRNA_met + H2O + rib_30_ini + rib_50 -> IF1_inact + IF2-GDP + IF3_inact + H+ + Phosphate + rib_ini_b3341_1

7067. tl_ini_b3341_5_rib
   b3341_mRNA_1 + 5 fmet_tRNA_met + 5 H2O + 5 rib_30_ini + 5 rib_50 -> 5 IF1_inact + 5 IF2-GDP + 5 IF3_inact + 5 H+ + 5 Phosphate + rib_ini_b3341_5

7068. b3342_mRNA_CONV
   b3342_mRNA -> b3342_mRNA_1

7069. tl_ini_b3342_1_rib
   b3342_mRNA_1 + fmet_tRNA_met + H2O + rib_30_ini + rib_50 -> IF1_inact + IF2-GDP + IF3_inact + H+ + Phosphate + rib_ini_b3342_1

7070. tl_ini_b3342_3_rib
   b3342_mRNA_1 + 3 fmet_tRNA_met + 3 H2O + 3 rib_30_ini + 3 rib_50 -> 3 IF1_inact + 3 IF2-GDP + 3 IF3_inact + 3 H+ + 3 Phosphate + rib_ini_b3342_3

7071. tl_ini_b3342_7_rib
   b3342_mRNA_1 + 7 fmet_tRNA_met + 7 H2O + 7 rib_30_ini + 7 rib_50 -> 7 IF1_inact + 7 IF2-GDP + 7 IF3_inact + 7 H+ + 7 Phosphate + rib_ini_b3342_7

7072. tscr_elo_TU00349_ini
   GreA_mono + GreB_mono + Mfd_mono + NusA_mono + NusG_mono + RpoZ_mono + transcr_ini_TU00349_cplx <-> transcr_elo_TU00349_cplx

7073. tscr_elo_term_TU00349
   707 ATP C10H12N5O13P3 + 689 CTP C9H12N3O14P3 + 776 GTP C10H12N5O14P3 + transcr_elo_TU00349_cplx + 668 UTP C9H11N2O15P3 -> GreA_mono_inact + GreB_mono_inact + Mfd_mono_inact + NusA_mono_inact + NusG_mono_inact + RpoZ_mono_inact + TU00349_DNA_neu + TU00349_mRNA + hRNAP_inact + 2840 Diphosphate

7074. TU00349_DNA_act_bind
   TU00349_DNA_neu -> TU00349_DNA_act

7075. TU00349_cleavage_cplx
   RNase_III_dim + TU00349_mRNA <-> TU00349_mRNA_cleav_cplx

7076. TU00349_cleavage
   TU00349_mRNA_cleav_cplx + 118 H2O -> RNase_III_dim_inact + 35 AMP C10H12N5O7P + b3294_mRNA + b3295_mRNA + b3296_mRNA + b3297_mRNA + b3298_mRNA + 18 CMP C9H12N3O8P + 33 GMP C10H12N5O8P + 118 H+ + 28 UMP C9H11N2O9P

7077. b3294_mRNA_CONV
   b3294_mRNA -> b3294_mRNA_1

7078. tl_ini_b3294_1_rib
   b3294_mRNA_1 + fmet_tRNA_met + H2O + rib_30_ini + rib_50 -> IF1_inact + IF2-GDP + IF3_inact + H+ + Phosphate + rib_ini_b3294_1

7079. tl_ini_b3294_3_rib
   b3294_mRNA_1 + 3 fmet_tRNA_met + 3 H2O + 3 rib_30_ini + 3 rib_50 -> 3 IF1_inact + 3 IF2-GDP + 3 IF3_inact + 3 H+ + 3 Phosphate + rib_ini_b3294_3

7080. tl_ini_b3294_7_rib
   b3294_mRNA_1 + 7 fmet_tRNA_met + 7 H2O + 7 rib_30_ini + 7 rib_50 -> 7 IF1_inact + 7 IF2-GDP + 7 IF3_inact + 7 H+ + 7 Phosphate + rib_ini_b3294_7

7081. b3295_mRNA_CONV
   b3295_mRNA -> b3295_mRNA_1

7082. tl_ini_b3295_19_rib
   b3295_mRNA_1 + 19 fmet_tRNA_met + 19 H2O + 19 rib_30_ini + 19 rib_50 -> 19 IF1_inact + 19 IF2-GDP + 19 IF3_inact + 19 H+ + 19 Phosphate + rib_ini_b3295_19

7083. tl_ini_b3295_1_rib
   b3295_mRNA_1 + fmet_tRNA_met + H2O + rib_30_ini + rib_50 -> IF1_inact + IF2-GDP + IF3_inact + H+ + Phosphate + rib_ini_b3295_1

7084. tl_ini_b3295_9_rib
   b3295_mRNA_1 + 9 fmet_tRNA_met + 9 H2O + 9 rib_30_ini + 9 rib_50 -> 9 IF1_inact + 9 IF2-GDP + 9 IF3_inact + 9 H+ + 9 Phosphate + rib_ini_b3295_9

7085. b3296_mRNA_CONV
   b3296_mRNA -> b3296_mRNA_1

7086. tl_ini_b3296_12_rib
   b3296_mRNA_1 + 12 fmet_tRNA_met + 12 H2O + 12 rib_30_ini + 12 rib_50 -> 12 IF1_inact + 12 IF2-GDP + 12 IF3_inact + 12 H+ + 12 Phosphate + rib_ini_b3296_12

7087. tl_ini_b3296_1_rib
   b3296_mRNA_1 + fmet_tRNA_met + H2O + rib_30_ini + rib_50 -> IF1_inact + IF2-GDP + IF3_inact + H+ + Phosphate + rib_ini_b3296_1

7088. tl_ini_b3296_6_rib
   b3296_mRNA_1 + 6 fmet_tRNA_met + 6 H2O + 6 rib_30_ini + 6 rib_50 -> 6 IF1_inact + 6 IF2-GDP + 6 IF3_inact + 6 H+ + 6 Phosphate + rib_ini_b3296_6

7089. b3297_mRNA_CONV
   b3297_mRNA -> b3297_mRNA_1

7090. tl_ini_b3297_1_rib
   b3297_mRNA_1 + fmet_tRNA_met + H2O + rib_30_ini + rib_50 -> IF1_inact + IF2-GDP + IF3_inact + H+ + Phosphate + rib_ini_b3297_1

7091. tl_ini_b3297_3_rib
   b3297_mRNA_1 + 3 fmet_tRNA_met + 3 H2O + 3 rib_30_ini + 3 rib_50 -> 3 IF1_inact + 3 IF2-GDP + 3 IF3_inact + 3 H+ + 3 Phosphate + rib_ini_b3297_3

7092. tl_ini_b3297_7_rib
   b3297_mRNA_1 + 7 fmet_tRNA_met + 7 H2O + 7 rib_30_ini + 7 rib_50 -> 7 IF1_inact + 7 IF2-GDP + 7 IF3_inact + 7 H+ + 7 Phosphate + rib_ini_b3297_7

7093. b3298_mRNA_CONV
   b3298_mRNA -> b3298_mRNA_1

7094. tl_ini_b3298_1_rib
   b3298_mRNA_1 + fmet_tRNA_met + H2O + rib_30_ini + rib_50 -> IF1_inact + IF2-GDP + IF3_inact + H+ + Phosphate + rib_ini_b3298_1

7095. tl_ini_b3298_3_rib
   b3298_mRNA_1 + 3 fmet_tRNA_met + 3 H2O + 3 rib_30_ini + 3 rib_50 -> 3 IF1_inact + 3 IF2-GDP + 3 IF3_inact + 3 H+ + 3 Phosphate + rib_ini_b3298_3

7096. tl_ini_b3298_6_rib
   b3298_mRNA_1 + 6 fmet_tRNA_met + 6 H2O + 6 rib_30_ini + 6 rib_50 -> 6 IF1_inact + 6 IF2-GDP + 6 IF3_inact + 6 H+ + 6 Phosphate + rib_ini_b3298_6

7097. tscr_elo_TU00351_ini_rho_dep
   GreA_mono + GreB_mono + Mfd_mono + NusA_mono + NusG_mono + Rho_hexa + RpoZ_mono + transcr_ini_TU00351_cplx <-> transcr_elo_TU00351_cplx

7098. tscr_elo_term_TU00351_rho_dep
   513 ATP C10H12N5O13P3 + 461 CTP C9H12N3O14P3 + 552 GTP C10H12N5O14P3 + 3 H2O + transcr_elo_TU00351_cplx + 464 UTP C9H11N2O15P3 -> GreA_mono_inact + GreB_mono_inact + Mfd_mono_inact + NusA_mono_inact + NusG_mono_inact + Rho_hexa_inact + RpoZ_mono_inact + TU00351_DNA_neu + TU00351_mRNA + 3 ADP C10H12N5O10P2 + 3 H+ + hRNAP_inact + 3 Phosphate + 1987 Diphosphate

7099. TU00351_DNA_act_bind
   TU00351_DNA_neu -> TU00351_DNA_act

7100. TU00351_cleavage_cplx
   RNase_III_dim + TU00351_mRNA <-> TU00351_mRNA_cleav_cplx

7101. TU00351_cleavage
   TU00351_mRNA_cleav_cplx + 92 H2O -> RNase_III_dim_inact + 27 AMP C10H12N5O7P + b2606_mRNA + b2607_mRNA + b2608_mRNA + b2609_mRNA + 21 CMP C9H12N3O8P + 22 GMP C10H12N5O8P + 92 H+ + 19 UMP C9H11N2O9P

7102. b2606_mRNA_CONV
   b2606_mRNA -> b2606_mRNA_1

7103. tl_ini_b2606_1_rib
   b2606_mRNA_1 + fmet_tRNA_met + H2O + rib_30_ini + rib_50 -> IF1_inact + IF2-GDP + IF3_inact + H+ + Phosphate + rib_ini_b2606_1

7104. tl_ini_b2606_3_rib
   b2606_mRNA_1 + 3 fmet_tRNA_met + 3 H2O + 3 rib_30_ini + 3 rib_50 -> 3 IF1_inact + 3 IF2-GDP + 3 IF3_inact + 3 H+ + 3 Phosphate + rib_ini_b2606_3

7105. tl_ini_b2606_6_rib
   b2606_mRNA_1 + 6 fmet_tRNA_met + 6 H2O + 6 rib_30_ini + 6 rib_50 -> 6 IF1_inact + 6 IF2-GDP + 6 IF3_inact + 6 H+ + 6 Phosphate + rib_ini_b2606_6

7106. b2607_mRNA_CONV
   b2607_mRNA -> b2607_mRNA_1

7107. tl_ini_b2607_15_rib
   b2607_mRNA_1 + 15 fmet_tRNA_met + 15 H2O + 15 rib_30_ini + 15 rib_50 -> 15 IF1_inact + 15 IF2-GDP + 15 IF3_inact + 15 H+ + 15 Phosphate + rib_ini_b2607_15

7108. tl_ini_b2607_1_rib
   b2607_mRNA_1 + fmet_tRNA_met + H2O + rib_30_ini + rib_50 -> IF1_inact + IF2-GDP + IF3_inact + H+ + Phosphate + rib_ini_b2607_1

7109. tl_ini_b2607_7_rib
   b2607_mRNA_1 + 7 fmet_tRNA_met + 7 H2O + 7 rib_30_ini + 7 rib_50 -> 7 IF1_inact + 7 IF2-GDP + 7 IF3_inact + 7 H+ + 7 Phosphate + rib_ini_b2607_7

7110. b2608_mRNA_CONV
   b2608_mRNA -> b2608_mRNA_1

7111. tl_ini_b2608_10_rib
   b2608_mRNA_1 + 10 fmet_tRNA_met + 10 H2O + 10 rib_30_ini + 10 rib_50 -> 10 IF1_inact + 10 IF2-GDP + 10 IF3_inact + 10 H+ + 10 Phosphate + rib_ini_b2608_10

7112. tl_ini_b2608_1_rib
   b2608_mRNA_1 + fmet_tRNA_met + H2O + rib_30_ini + rib_50 -> IF1_inact + IF2-GDP + IF3_inact + H+ + Phosphate + rib_ini_b2608_1

7113. tl_ini_b2608_5_rib
   b2608_mRNA_1 + 5 fmet_tRNA_met + 5 H2O + 5 rib_30_ini + 5 rib_50 -> 5 IF1_inact + 5 IF2-GDP + 5 IF3_inact + 5 H+ + 5 Phosphate + rib_ini_b2608_5

7114. b2609_mRNA_CONV
   b2609_mRNA -> b2609_mRNA_1

7115. tl_ini_b2609_1_rib
   b2609_mRNA_1 + fmet_tRNA_met + H2O + rib_30_ini + rib_50 -> IF1_inact + IF2-GDP + IF3_inact + H+ + Phosphate + rib_ini_b2609_1

7116. tl_ini_b2609_2_rib
   b2609_mRNA_1 + 2 fmet_tRNA_met + 2 H2O + 2 rib_30_ini + 2 rib_50 -> 2 IF1_inact + 2 IF2-GDP + 2 IF3_inact + 2 H+ + 2 Phosphate + rib_ini_b2609_2

7117. tl_ini_b2609_4_rib
   b2609_mRNA_1 + 4 fmet_tRNA_met + 4 H2O + 4 rib_30_ini + 4 rib_50 -> 4 IF1_inact + 4 IF2-GDP + 4 IF3_inact + 4 H+ + 4 Phosphate + rib_ini_b2609_4

7118. tscr_elo_TU00352_ini
   GreA_mono + GreB_mono + Mfd_mono + NusA_mono + NusG_mono + RpoZ_mono + transcr_ini_TU00352_cplx <-> transcr_elo_TU00352_cplx

7119. tscr_elo_term_TU00352
   1072 ATP C10H12N5O13P3 + 1053 CTP C9H12N3O14P3 + 1096 GTP C10H12N5O14P3 + transcr_elo_TU00352_cplx + 871 UTP C9H11N2O15P3 -> GreA_mono_inact + GreB_mono_inact + Mfd_mono_inact + NusA_mono_inact + NusG_mono_inact + RpoZ_mono_inact + TU00352_DNA_neu + TU00352_mRNA + hRNAP_inact + 4092 Diphosphate

7120. TU00352_DNA_act_bind
   TU00352_DNA_neu -> TU00352_DNA_act

7121. TU00352_cleavage_cplx
   RNase_III_dim + TU00352_mRNA <-> TU00352_mRNA_cleav_cplx

7122. TU00352_cleavage
   TU00352_mRNA_cleav_cplx + 306 H2O -> RNase_III_dim_inact + 78 AMP C10H12N5O7P + b3065_v3_mRNA + b3066_v2_mRNA + b3067_v5_mRNA + 74 CMP C9H12N3O8P + 80 GMP C10H12N5O8P + 306 H+ + 72 UMP C9H11N2O9P

7123. b3065_v3_mRNA_CONV
   b3065_v3_mRNA -> b3065_mRNA_1

7124. tl_ini_b3065_1_rib
   b3065_mRNA_1 + fmet_tRNA_met + H2O + rib_30_ini + rib_50 -> IF1_inact + IF2-GDP + IF3_inact + H+ + Phosphate + rib_ini_b3065_1

7125. tl_ini_b3065_2_rib
   b3065_mRNA_1 + 2 fmet_tRNA_met + 2 H2O + 2 rib_30_ini + 2 rib_50 -> 2 IF1_inact + 2 IF2-GDP + 2 IF3_inact + 2 H+ + 2 Phosphate + rib_ini_b3065_2

7126. tl_ini_b3065_4_rib
   b3065_mRNA_1 + 4 fmet_tRNA_met + 4 H2O + 4 rib_30_ini + 4 rib_50 -> 4 IF1_inact + 4 IF2-GDP + 4 IF3_inact + 4 H+ + 4 Phosphate + rib_ini_b3065_4

7127. b3066_v2_mRNA_CONV
   b3066_v2_mRNA -> b3066_mRNA_1

7128. tl_ini_b3066_17_rib
   b3066_mRNA_1 + 17 fmet_tRNA_met + 17 H2O + 17 rib_30_ini + 17 rib_50 -> 17 IF1_inact + 17 IF2-GDP + 17 IF3_inact + 17 H+ + 17 Phosphate + rib_ini_b3066_17

7129. tl_ini_b3066_1_rib
   b3066_mRNA_1 + fmet_tRNA_met + H2O + rib_30_ini + rib_50 -> IF1_inact + IF2-GDP + IF3_inact + H+ + Phosphate + rib_ini_b3066_1

7130. tl_ini_b3066_34_rib
   b3066_mRNA_1 + 34 fmet_tRNA_met + 34 H2O + 34 rib_30_ini + 34 rib_50 -> 34 IF1_inact + 34 IF2-GDP + 34 IF3_inact + 34 H+ + 34 Phosphate + rib_ini_b3066_34

7131. b3067_v5_mRNA_CONV
   b3067_v5_mRNA -> b3067_mRNA_1

7132. tscr_elo_TU00354_ini_rho_dep
   GreA_mono + GreB_mono + Mfd_mono + NusA_mono + NusG_mono + Rho_hexa + RpoZ_mono + transcr_ini_TU00354_cplx <-> transcr_elo_TU00354_cplx

7133. tscr_elo_term_TU00354_rho_dep
   199 ATP C10H12N5O13P3 + 211 CTP C9H12N3O14P3 + 275 GTP C10H12N5O14P3 + 3 H2O + transcr_elo_TU00354_cplx + 233 UTP C9H11N2O15P3 -> GreA_mono_inact + GreB_mono_inact + Mfd_mono_inact + NusA_mono_inact + NusG_mono_inact + Rho_hexa_inact + RpoZ_mono_inact + TU00354_DNA_neu + TU00354_mRNA + 3 ADP C10H12N5O10P2 + 3 H+ + hRNAP_inact + 3 Phosphate + 915 Diphosphate

7134. TU00354_DNA_act_bind
   TU00354_DNA_neu -> TU00354_DNA_act

7135. TU00354_cleavage_cplx
   RNase_III_dim + TU00354_mRNA <-> TU00354_mRNA_cleav_cplx

7136. TU00354_cleavage
   TU00354_mRNA_cleav_cplx + 2 H2O -> RNase_III_dim_inact + b3981_mRNA + b3982_mRNA + GMP C10H12N5O8P + 2 H+

7137. b3981_mRNA_CONV
   b3981_mRNA -> b3981_mRNA_1

7138. tl_ini_b3981_1_rib
   b3981_mRNA_1 + fmet_tRNA_met + H2O + rib_30_ini + rib_50 -> IF1_inact + IF2-GDP + IF3_inact + H+ + Phosphate + rib_ini_b3981_1

7139. tl_ini_b3981_3_rib
   b3981_mRNA_1 + 3 fmet_tRNA_met + 3 H2O + 3 rib_30_ini + 3 rib_50 -> 3 IF1_inact + 3 IF2-GDP + 3 IF3_inact + 3 H+ + 3 Phosphate + rib_ini_b3981_3

7140. tl_ini_b3981_7_rib
   b3981_mRNA_1 + 7 fmet_tRNA_met + 7 H2O + 7 rib_30_ini + 7 rib_50 -> 7 IF1_inact + 7 IF2-GDP + 7 IF3_inact + 7 H+ + 7 Phosphate + rib_ini_b3981_7

7141. b3982_mRNA_CONV
   b3982_mRNA -> b3982_mRNA_1

7142. tl_ini_b3982_10_rib
   b3982_mRNA_1 + 10 fmet_tRNA_met + 10 H2O + 10 rib_30_ini + 10 rib_50 -> 10 IF1_inact + 10 IF2-GDP + 10 IF3_inact + 10 H+ + 10 Phosphate + rib_ini_b3982_10

7143. tl_ini_b3982_1_rib
   b3982_mRNA_1 + fmet_tRNA_met + H2O + rib_30_ini + rib_50 -> IF1_inact + IF2-GDP + IF3_inact + H+ + Phosphate + rib_ini_b3982_1

7144. tl_ini_b3982_5_rib
   b3982_mRNA_1 + 5 fmet_tRNA_met + 5 H2O + 5 rib_30_ini + 5 rib_50 -> 5 IF1_inact + 5 IF2-GDP + 5 IF3_inact + 5 H+ + 5 Phosphate + rib_ini_b3982_5

7145. tscr_elo_TU00355_ini_rho_dep
   GreA_mono + GreB_mono + Mfd_mono + NusA_mono + NusG_mono + Rho_hexa + RpoZ_mono + transcr_ini_TU00355_cplx <-> transcr_elo_TU00355_cplx

7146. tscr_elo_term_TU00355_rho_dep
   710 ATP C10H12N5O13P3 + 830 CTP C9H12N3O14P3 + 981 GTP C10H12N5O14P3 + 3 H2O + transcr_elo_TU00355_cplx + 699 UTP C9H11N2O15P3 -> GreA_mono_inact + GreB_mono_inact + Mfd_mono_inact + NusA_mono_inact + NusG_mono_inact + Rho_hexa_inact + RpoZ_mono_inact + TU00355_DNA_neu + TU00355_mRNA + 3 ADP C10H12N5O10P2 + 3 H+ + hRNAP_inact + 3 Phosphate + 3217 Diphosphate

7147. TU00355_DNA_act_bind
   TU00355_DNA_neu -> TU00355_DNA_act

7148. TU00355_cleavage_cplx
   RNase_III_dim + TU00355_mRNA <-> TU00355_mRNA_cleav_cplx

7149. TU00355_cleavage
   TU00355_mRNA_cleav_cplx + H2O -> RNase_III_dim_inact + b3590_mRNA + b3591_mRNA + H+

7150. b3590_mRNA_CONV
   b3590_mRNA -> b3590_mRNA_1

7151. tl_ini_b3590_18_rib
   b3590_mRNA_1 + 18 fmet_tRNA_met + 18 H2O + 18 rib_30_ini + 18 rib_50 -> 18 IF1_inact + 18 IF2-GDP + 18 IF3_inact + 18 H+ + 18 Phosphate + rib_ini_b3590_18

7152. tl_ini_b3590_1_rib
   b3590_mRNA_1 + fmet_tRNA_met + H2O + rib_30_ini + rib_50 -> IF1_inact + IF2-GDP + IF3_inact + H+ + Phosphate + rib_ini_b3590_1

7153. tl_ini_b3590_36_rib
   b3590_mRNA_1 + 36 fmet_tRNA_met + 36 H2O + 36 rib_30_ini + 36 rib_50 -> 36 IF1_inact + 36 IF2-GDP + 36 IF3_inact + 36 H+ + 36 Phosphate + rib_ini_b3590_36

7154. b3591_mRNA_CONV
   b3591_mRNA -> b3591_mRNA_1

7155. tl_ini_b3591_13_rib
   b3591_mRNA_1 + 13 fmet_tRNA_met + 13 H2O + 13 rib_30_ini + 13 rib_50 -> 13 IF1_inact + 13 IF2-GDP + 13 IF3_inact + 13 H+ + 13 Phosphate + rib_ini_b3591_13

7156. tl_ini_b3591_1_rib
   b3591_mRNA_1 + fmet_tRNA_met + H2O + rib_30_ini + rib_50 -> IF1_inact + IF2-GDP + IF3_inact + H+ + Phosphate + rib_ini_b3591_1

7157. tl_ini_b3591_27_rib
   b3591_mRNA_1 + 27 fmet_tRNA_met + 27 H2O + 27 rib_30_ini + 27 rib_50 -> 27 IF1_inact + 27 IF2-GDP + 27 IF3_inact + 27 H+ + 27 Phosphate + rib_ini_b3591_27

7158. tscr_elo_TU00362_ini_rho_dep
   GreA_mono + GreB_mono + Mfd_mono + NusA_mono + NusG_mono + Rho_hexa + RpoZ_mono + transcr_ini_TU00362_cplx <-> transcr_elo_TU00362_cplx

7159. tscr_elo_term_TU00362_rho_dep
   1011 ATP C10H12N5O13P3 + 1161 CTP C9H12N3O14P3 + 1189 GTP C10H12N5O14P3 + 3 H2O + transcr_elo_TU00362_cplx + 949 UTP C9H11N2O15P3 -> GreA_mono_inact + GreB_mono_inact + Mfd_mono_inact + NusA_mono_inact + NusG_mono_inact + Rho_hexa_inact + RpoZ_mono_inact + TU00362_DNA_neu + TU00362_mRNA + 3 ADP C10H12N5O10P2 + 3 H+ + hRNAP_inact + 3 Phosphate + 4307 Diphosphate

7160. TU00362_DNA_act_bind
   TU00362_DNA_neu -> TU00362_DNA_act

7161. TU00362_cleavage_cplx
   RNase_III_dim + TU00362_mRNA <-> TU00362_mRNA_cleav_cplx

7162. TU00362_cleavage
   TU00362_mRNA_cleav_cplx + 12 H2O -> RNase_III_dim_inact + 4 AMP C10H12N5O7P + b0049_mRNA + b0050_mRNA + b0051_mRNA + b0052_mRNA + b0053_mRNA + CMP C9H12N3O8P + 2 GMP C10H12N5O8P + 12 H+ + UMP C9H11N2O9P

7163. b0049_mRNA_CONV
   b0049_mRNA -> b0049_mRNA_1

7164. b0050_mRNA_CONV
   b0050_mRNA -> b0050_mRNA_1

7165. b0051_mRNA_CONV
   b0051_mRNA -> b0051_mRNA_1

7166. b0052_mRNA_CONV
   b0052_mRNA -> b0052_mRNA_1

7167. b0053_mRNA_CONV
   b0053_mRNA -> b0053_mRNA_1

7168. tscr_elo_TU00366_ini
   GreA_mono + GreB_mono + Mfd_mono + NusA_mono + NusG_mono + RpoZ_mono + transcr_ini_TU00366_cplx <-> transcr_elo_TU00366_cplx

7169. tscr_elo_term_TU00366
   880 ATP C10H12N5O13P3 + 730 CTP C9H12N3O14P3 + 816 GTP C10H12N5O14P3 + transcr_elo_TU00366_cplx + 736 UTP C9H11N2O15P3 -> GreA_mono_inact + GreB_mono_inact + Mfd_mono_inact + NusA_mono_inact + NusG_mono_inact + RpoZ_mono_inact + TU00366_DNA_neu + TU00366_mRNA + hRNAP_inact + 3162 Diphosphate

7170. TU00366_DNA_act_bind
   TU00366_DNA_neu -> TU00366_DNA_act

7171. TU00366_cleavage_cplx
   RNase_III_dim + TU00366_mRNA <-> TU00366_mRNA_cleav_cplx